Biosynthesis of cofactors - Pseudomonas multiresinivorans (part 1 of 2)
KEGG pathway pmui01240
Organism: Pseudomonas multiresinivorans (Prokaryotes > Bacteria > other Gammaproteobacteria > Pseudomonas)
Genes are placed on KEGG's reference pathway by orthology. The organism may not use every step.
Class: Pathway map

Heme biosynthesis, plants and bacteria, glutamate => heme (module M00121, complete in this genome)
Step 1: L-Glutamate => L-Glutamyl-tRNA(Glu). tRNA(Glu) + L-Glutamate + ATP <=> L-Glutamyl-tRNA(Glu) + Diphosphate + AMP (R05578, EC 6.1.1.17). Catalysed by glutamyl-tRNA synthetase: G4G71_20850.
Step 2: L-Glutamyl-tRNA(Glu) => (S)-4-Amino-5-oxopentanoate. L-Glutamyl-tRNA(Glu) + NADPH + H+ <=> (S)-4-Amino-5-oxopentanoate + tRNA(Glu) + NADP+ (R04109, EC 1.2.1.70). Catalysed by glutamyl-tRNA reductase: G4G71_07895.
Step 3: (S)-4-Amino-5-oxopentanoate => 5-Aminolevulinate. 5-Aminolevulinate <=> (S)-4-Amino-5-oxopentanoate (R02272, EC 5.4.3.8). Catalysed by glutamate-1-semialdehyde 2,1-aminomutase: G4G71_03285, hemL (G4G71_28735).
Step 4: 5-Aminolevulinate => Porphobilinogen. 2 5-Aminolevulinate <=> Porphobilinogen + 2 H2O (R00036, EC 4.2.1.24). Catalysed by porphobilinogen synthase: hemB (G4G71_01135).
Step 5: Porphobilinogen => Hydroxymethylbilane. 4 Porphobilinogen + H2O <=> Hydroxymethylbilane + 4 Ammonia (R00084, EC 2.5.1.61). Catalysed by hydroxymethylbilane synthase: hemC (G4G71_01230).
Step 6: Hydroxymethylbilane => Uroporphyrinogen III. Hydroxymethylbilane <=> Uroporphyrinogen III + H2O (R03165, EC 4.2.1.75). Catalysed by uroporphyrinogen-III synthase: G4G71_01225.
Step 7: Uroporphyrinogen III => Coproporphyrinogen III. Uroporphyrinogen III <=> Coproporphyrinogen III + 4 CO2 (R03197, EC 4.1.1.37). Catalysed by uroporphyrinogen decarboxylase: hemE (G4G71_05510).
Step 8: Coproporphyrinogen III => Protoporphyrinogen IX. Coproporphyrinogen III + Oxygen <=> Protoporphyrinogen IX + 2 CO2 + 2 H2O (R03220, EC 1.3.3.3). Catalysed by coproporphyrinogen III oxidase: hemF (G4G71_02625). Alternatively: Coproporphyrinogen III + 2 S-Adenosyl-L-methionine <=> Protoporphyrinogen IX + 2 CO2 + 2 L-Methionine + 2 5'-Deoxyadenosine (R06895, EC 1.3.98.3). Catalysed by oxygen-independent coproporphyrinogen III oxidase: hemN (G4G71_13335), hemN (G4G71_18915).
Step 9: Protoporphyrinogen IX => Protoporphyrin. Protoporphyrinogen IX + 3 Acceptor <=> Protoporphyrin + 3 Reduced acceptor (R12605, EC 1.3.99.-). Catalysed by protoporphyrinogen IX oxidase: hemJ (G4G71_29505).
Step 10: Protoporphyrin => Heme. Protoporphyrin + Fe2+ <=> Heme + 2 H+ (R00310, EC 4.98.1.1). Catalysed by protoporphyrin/coproporphyrin ferrochelatase: hemH (G4G71_07950).

Cobalamin biosynthesis, cobyrinate a,c-diamide => cobalamin (module M00122, complete in this genome)
Step 1: Cob(II)yrinate a,c diamide => Adenosyl cobyrinate a,c diamide. 2 ATP + 2 Cob(II)yrinate a,c diamide + [Reduced NADPH---hemoprotein reductase] <=> 2 Triphosphate + 2 Adenosyl cobyrinate a,c diamide + [Oxidized NADPH---hemoprotein reductase] (R12184, EC 2.5.1.17). Catalysed by cob(I)alamin adenosyltransferase: G4G71_26785; cob(I)alamin adenosyltransferase: cobO (G4G71_10040).
Step 2: Adenosyl cobyrinate a,c diamide => Adenosyl cobyrinate hexaamide. Adenosyl cobyrinate a,c diamide + 4 L-Glutamine + 4 ATP + 4 H2O <=> Adenosyl cobyrinate hexaamide + 4 L-Glutamate + 4 Orthophosphate + 4 ADP (R05225, EC 6.3.5.10). Catalysed by adenosylcobyric acid synthase: G4G71_10065.
Step 3: Adenosyl cobyrinate hexaamide => Adenosyl cobinamide. ATP + Adenosyl cobyrinate hexaamide + (R)-1-Aminopropan-2-ol <=> ADP + Orthophosphate + Adenosyl cobinamide (R07302, EC 6.3.1.10). Catalysed by cobalamin biosynthesis protein CobC: G4G71_10060; adenosylcobinamide-phosphate synthase: G4G71_10055.
Step 4: Adenosyl cobinamide => Adenosyl cobinamide phosphate. Adenosyl cobinamide + ATP <=> Adenosyl cobinamide phosphate + ADP (R05221, EC 2.7.1.156). Catalysed by adenosylcobinamide kinase / adenosylcobinamide-phosphate guanylyltransferase: cobU (G4G71_10070). Alternatively: Adenosyl cobinamide + GTP <=> Adenosyl cobinamide phosphate + GDP (R06558, EC 2.7.1.156). Catalysed by adenosylcobinamide kinase / adenosylcobinamide-phosphate guanylyltransferase: cobU.
- Alternative to steps 3-4: Adenosyl cobyrinate hexaamide => Adenosyl cobinamide phosphate. Adenosyl cobyrinate hexaamide + D-1-Aminopropan-2-ol O-phosphate + ATP <=> Adenosyl cobinamide phosphate + ADP + Orthophosphate (R06529, EC 6.3.1.10). Catalysed by cobalamin biosynthesis protein CobC: G4G71_10060; adenosylcobinamide-phosphate synthase: G4G71_10055.
Step 5: Adenosyl cobinamide phosphate => Adenosine-GDP-cobinamide. Adenosyl cobinamide phosphate + GTP <=> Adenosine-GDP-cobinamide + Diphosphate (R05222, EC 2.7.7.62). Catalysed by adenosylcobinamide kinase / adenosylcobinamide-phosphate guanylyltransferase: cobU.
Step 6: New starting compound: Dimethylbenzimidazole => N1-(5-Phospho-alpha-D-ribosyl)-5,6-dimethylbenzimidazole. Nicotinate D-ribonucleotide + Dimethylbenzimidazole <=> Nicotinate + N1-(5-Phospho-alpha-D-ribosyl)-5,6-dimethylbenzimidazole + H+ (R04148, EC 2.4.2.21). Catalysed by nicotinate-nucleotide--dimethylbenzimidazole phosphoribosyltransferase: cobT (G4G71_10075).
Step 7: N1-(5-Phospho-alpha-D-ribosyl)-5,6-dimethylbenzimidazole => alpha-Ribazole. N1-(5-Phospho-alpha-D-ribosyl)-5,6-dimethylbenzimidazole + H2O <=> alpha-Ribazole + Orthophosphate (R04594, EC 3.1.3.73). Catalysed by alpha-ribazole phosphatase: G4G71_10080.
Step 8: Adenosine-GDP-cobinamide + alpha-Ribazole => Cobamide coenzyme. Cobamide coenzyme + GMP <=> Adenosine-GDP-cobinamide + alpha-Ribazole (R05223, EC 2.7.8.26). Catalysed by adenosylcobinamide-GDP ribazoletransferase: G4G71_10085.

Pimeloyl-ACP biosynthesis, BioC-BioH pathway, malonyl-ACP => pimeloyl-ACP (module M00572, complete in this genome)
Step 1: Malonyl-[acyl-carrier protein] => Malonyl-[acp] methyl ester. S-Adenosyl-L-methionine + Malonyl-[acyl-carrier protein] <=> S-Adenosyl-L-homocysteine + Malonyl-[acp] methyl ester (R09543, EC 2.1.1.197). Catalysed by malonyl-CoA O-methyltransferase: bioC (G4G71_00130).
Step 2: Malonyl-[acp] methyl ester => 3-Ketoglutaryl-[acp] methyl ester. Malonyl-[acp] methyl ester + Malonyl-[acyl-carrier protein] <=> 3-Ketoglutaryl-[acp] methyl ester + CO2 + Acyl-carrier protein (R10115, EC 2.3.1.179, 2.3.1.41). Catalysed by 3-oxoacyl-[acyl-carrier-protein] synthase I: fabB (G4G71_23185); 3-oxoacyl-[acyl-carrier-protein] synthase II: fabF (G4G71_13350), fabF (G4G71_20075).
Step 3: 3-Ketoglutaryl-[acp] methyl ester => 3-Hydroxyglutaryl-[acp] methyl ester. 3-Ketoglutaryl-[acp] methyl ester + NADPH + H+ <=> 3-Hydroxyglutaryl-[acp] methyl ester + NADP+ (R10116, EC 1.1.1.100). Catalysed by 3-oxoacyl-[acyl-carrier protein] reductase: G4G71_03290, G4G71_06760, G4G71_12485, G4G71_14115, G4G71_14830, G4G71_17185, G4G71_17690, G4G71_17850, fabG (G4G71_20085), G4G71_26740.
Step 4: 3-Hydroxyglutaryl-[acp] methyl ester => Enoylglutaryl-[acp] methyl ester. 3-Hydroxyglutaryl-[acp] methyl ester <=> Enoylglutaryl-[acp] methyl ester + H2O (R10117, EC 4.2.1.59). Catalysed by 3-hydroxyacyl-[acyl-carrier-protein] dehydratase: fabZ (G4G71_24640).
Step 5: Enoylglutaryl-[acp] methyl ester => Glutaryl-[acp] methyl ester. Enoylglutaryl-[acp] methyl ester + NADPH + H+ <=> Glutaryl-[acp] methyl ester + NADP+ (R10118, EC 1.3.1.10). Catalysed by enoyl-[acyl-carrier protein] reductase I: G4G71_11275.
Step 6: Glutaryl-[acp] methyl ester => 3-Ketopimeloyl-[acp] methyl ester. Glutaryl-[acp] methyl ester + Malonyl-[acyl-carrier protein] <=> 3-Ketopimeloyl-[acp] methyl ester + CO2 + Acyl-carrier protein (R10119, EC 2.3.1.179, 2.3.1.41). Catalysed by 3-oxoacyl-[acyl-carrier-protein] synthase I: fabB; 3-oxoacyl-[acyl-carrier-protein] synthase II: fabF.
Step 7: 3-Ketopimeloyl-[acp] methyl ester => 3-Hydroxypimeloyl-[acp] methyl ester. 3-Ketopimeloyl-[acp] methyl ester + NADPH + H+ <=> 3-Hydroxypimeloyl-[acp] methyl ester + NADP+ (R10120, EC 1.1.1.100). Catalysed by 3-oxoacyl-[acyl-carrier protein] reductase: G4G71_03290, G4G71_06760, G4G71_12485, G4G71_14115, G4G71_14830, G4G71_17185, G4G71_17690, G4G71_17850, fabG, G4G71_26740.
Step 8: 3-Hydroxypimeloyl-[acp] methyl ester => Enoylpimeloyl-[acp] methyl ester. 3-Hydroxypimeloyl-[acp] methyl ester <=> Enoylpimeloyl-[acp] methyl ester + H2O (R10121, EC 4.2.1.59). Catalysed by 3-hydroxyacyl-[acyl-carrier-protein] dehydratase: fabZ.
Step 9: Enoylpimeloyl-[acp] methyl ester => Pimeloyl-[acyl-carrier protein] methyl ester. Enoylpimeloyl-[acp] methyl ester + NADPH + H+ <=> Pimeloyl-[acyl-carrier protein] methyl ester + NADP+ (R10122, EC 1.3.1.10). Catalysed by enoyl-[acyl-carrier protein] reductase I: G4G71_11275.
Step 10: Pimeloyl-[acyl-carrier protein] methyl ester => Pimeloyl-[acyl-carrier protein]. Pimeloyl-[acyl-carrier protein] methyl ester + H2O <=> Pimeloyl-[acyl-carrier protein] + Methanol (R09725, EC 3.1.1.85). Catalysed by pimeloyl-[acyl-carrier protein] methyl ester esterase: G4G71_00135.

Riboflavin biosynthesis, plants and bacteria, GTP => riboflavin/FMN/FAD (module M00125, complete in this genome)
Step 1: GTP => 2,5-Diamino-6-(5-phospho-D-ribosylamino)pyrimidin-4(3H)-one. GTP + 4 H2O <=> Formate + 2,5-Diamino-6-(5-phospho-D-ribosylamino)pyrimidin-4(3H)-one + 2 Orthophosphate (R00425, EC 3.5.4.25). Catalysed by GTP cyclohydrolase II: ribA (G4G71_28935); 3,4-dihydroxy 2-butanone 4-phosphate synthase / GTP cyclohydrolase II: ribB (G4G71_28970).
Step 2: 2,5-Diamino-6-(5-phospho-D-ribosylamino)pyrimidin-4(3H)-one => 5-Amino-6-(5'-phosphoribosylamino)uracil. 2,5-Diamino-6-(5-phospho-D-ribosylamino)pyrimidin-4(3H)-one + H2O <=> 5-Amino-6-(5'-phosphoribosylamino)uracil + Ammonia (R03459, EC 3.5.4.26). Catalysed by diaminohydroxyphosphoribosylaminopyrimidine deaminase / 5-amino-6-(5-phosphoribosylamino)uracil reductase: ribD (G4G71_28980).
Step 3: 5-Amino-6-(5'-phosphoribosylamino)uracil => 5-Amino-6-(5'-phospho-D-ribitylamino)uracil. 5-Amino-6-(5'-phospho-D-ribitylamino)uracil + NADP+ <=> 5-Amino-6-(5'-phosphoribosylamino)uracil + NADPH + H+ (R03458, EC 1.1.1.193). Catalysed by diaminohydroxyphosphoribosylaminopyrimidine deaminase / 5-amino-6-(5-phosphoribosylamino)uracil reductase: ribD.
Step 4: 5-Amino-6-(5'-phospho-D-ribitylamino)uracil => 5-Amino-6-(1-D-ribitylamino)uracil. 5-Amino-6-(5'-phospho-D-ribitylamino)uracil + H2O <=> 5-Amino-6-(1-D-ribitylamino)uracil + Orthophosphate (R07280, EC 3.1.3.104). Catalysed by FMN hydrolase / 5-amino-6-(5-phospho-D-ribitylamino)uracil phosphatase: G4G71_04160.
Step 5: New starting compound: D-Ribulose 5-phosphate => L-3,4-Dihydroxybutan-2-one 4-phosphate. D-Ribulose 5-phosphate <=> L-3,4-Dihydroxybutan-2-one 4-phosphate + Formate (R07281, EC 4.1.99.12). Catalysed by 3,4-dihydroxy 2-butanone 4-phosphate synthase / GTP cyclohydrolase II: ribB.
Step 6: 5-Amino-6-(1-D-ribitylamino)uracil + L-3,4-Dihydroxybutan-2-one 4-phosphate => 6,7-Dimethyl-8-(D-ribityl)lumazine. 5-Amino-6-(1-D-ribitylamino)uracil + L-3,4-Dihydroxybutan-2-one 4-phosphate <=> 6,7-Dimethyl-8-(D-ribityl)lumazine + 2 H2O + Orthophosphate (R04457, EC 2.5.1.78). Catalysed by 6,7-dimethyl-8-ribityllumazine synthase: ribE (G4G71_28965).
Step 7: 6,7-Dimethyl-8-(D-ribityl)lumazine => Riboflavin. 2 6,7-Dimethyl-8-(D-ribityl)lumazine <=> Riboflavin + 5-Amino-6-(1-D-ribitylamino)uracil (R00066, EC 2.5.1.9). Catalysed by riboflavin synthase: G4G71_28975.
Step 8: Riboflavin => FMN. ATP + Riboflavin <=> ADP + FMN (R00549, EC 2.7.1.26). Catalysed by riboflavin kinase / FMN adenylyltransferase: ribF (G4G71_27800).
Step 9: FMN => FAD. ATP + FMN <=> Diphosphate + FAD (R00161, EC 2.7.7.2). Catalysed by riboflavin kinase / FMN adenylyltransferase: ribF.

Ubiquinone biosynthesis, prokaryotes, chorismate (+ polyprenyl-PP) => ubiquinol (module M00117, complete in this genome)
Step 1: Chorismate <=> 4-Hydroxybenzoate. 4-Hydroxybenzoate + Pyruvate <=> Chorismate (R01302, EC 4.1.3.40). Catalysed by chorismate lyase: G4G71_03830.
Step 2: 4-Hydroxybenzoate + all-trans-Polyprenyl diphosphate => 4-Hydroxy-3-polyprenylbenzoate. all-trans-Polyprenyl diphosphate + 4-Hydroxybenzoate <=> 4-Hydroxy-3-polyprenylbenzoate + Diphosphate (R05000, EC 2.5.1.39). Catalysed by 4-hydroxybenzoate polyprenyltransferase: ubiA (G4G71_03825).
Step 3: 4-Hydroxy-3-polyprenylbenzoate => 2-Polyprenylphenol. 2-Polyprenylphenol + CO2 <=> 4-Hydroxy-3-polyprenylbenzoate (R04985, EC 4.1.1.98). Catalysed by 4-hydroxy-3-polyprenylbenzoate decarboxylase: ubiD (G4G71_01110); flavin prenyltransferase: G4G71_28245.
Step 4: 2-Polyprenylphenol => 2-Polyprenyl-6-hydroxyphenol. 2-Polyprenylphenol + NADPH + H+ + Oxygen <=> 2-Polyprenyl-6-hydroxyphenol + NADP+ + H2O (R08768, EC 1.14.13.240). Catalysed by 2-polyprenylphenol 6-hydroxylase: G4G71_00985.
Step 5: 2-Polyprenyl-6-hydroxyphenol => 2-Polyprenyl-6-methoxyphenol. 2-Polyprenyl-6-hydroxyphenol + S-Adenosyl-L-methionine <=> 2-Polyprenyl-6-methoxyphenol + S-Adenosyl-L-homocysteine (R08769, EC 2.1.1.222). Catalysed by 2-polyprenyl-6-hydroxyphenyl methylase / 3-demethylubiquinone-9 3-methyltransferase: ubiG (G4G71_21710).
Step 6: 2-Polyprenyl-6-methoxyphenol => 2-Methoxy-6-all-trans-polyprenyl-1,4-benzoquinol. 2-Polyprenyl-6-methoxyphenol + Oxygen <=> 2-Methoxy-6-all-trans-polyprenyl-1,4-benzoquinol + H2O (R12658, EC 1.14.13.-). Catalysed by 2-octaprenyl-6-methoxyphenol hydroxylase: ubiH (G4G71_00995).
Step 7: 2-Methoxy-6-all-trans-polyprenyl-1,4-benzoquinol => 5-Methoxy-2-methyl-3-(all-trans-polyprenyl)benzene-1,4-diol. S-Adenosyl-L-methionine + 2-Methoxy-6-all-trans-polyprenyl-1,4-benzoquinol <=> S-Adenosyl-L-homocysteine + 5-Methoxy-2-methyl-3-(all-trans-polyprenyl)benzene-1,4-diol (R09737, EC 2.1.1.201). Catalysed by demethylmenaquinone methyltransferase / 2-methoxy-6-polyprenyl-1,4-benzoquinol methylase: ubiE (G4G71_00420).
Step 8: 5-Methoxy-2-methyl-3-(all-trans-polyprenyl)benzene-1,4-diol => 3-Demethylubiquinol. 5-Methoxy-2-methyl-3-(all-trans-polyprenyl)benzene-1,4-diol + Reduced acceptor + Oxygen <=> 3-Demethylubiquinol + Acceptor + H2O (R12067, EC 1.14.99.60). Catalysed by 3-demethoxyubiquinol 3-hydroxylase: coq7 (G4G71_29535).
Step 9: 3-Demethylubiquinol => Ubiquinol. S-Adenosyl-L-methionine + 3-Demethylubiquinol <=> S-Adenosyl-L-homocysteine + Ubiquinol (R12657, EC 2.1.1.64). Catalysed by 2-polyprenyl-6-hydroxyphenyl methylase / 3-demethylubiquinone-9 3-methyltransferase: ubiG.

Siroheme biosynthesis, glutamyl-tRNA => siroheme (module M00846, complete in this genome)
Step 1: L-Glutamyl-tRNA(Glu) => (S)-4-Amino-5-oxopentanoate. Reaction R04109 (G4G71_07895), as in step 2 of module M00121.
Step 2: (S)-4-Amino-5-oxopentanoate => 5-Aminolevulinate. Reaction R02272 (G4G71_03285, hemL), as in step 3 of module M00121.
Step 3: 5-Aminolevulinate => Porphobilinogen. Reaction R00036 (hemB), as in step 4 of module M00121.
Step 4: Porphobilinogen => Hydroxymethylbilane. Reaction R00084 (hemC), as in step 5 of module M00121.
Step 5: Hydroxymethylbilane => Uroporphyrinogen III. Reaction R03165 (G4G71_01225), as in step 6 of module M00121.
Step 6: Uroporphyrinogen III => Precorrin 2. 2 S-Adenosyl-L-methionine + Uroporphyrinogen III <=> 2 S-Adenosyl-L-homocysteine + Precorrin 2 (R03194, EC 2.1.1.107). Catalysed by uroporphyrin-III C-methyltransferase / precorrin-2 dehydrogenase / sirohydrochlorin ferrochelatase: cobA (G4G71_14435); uroporphyrin-III C-methyltransferase: cobA (G4G71_22545); uroporphyrin-III C-methyltransferase: G4G71_01220.
Step 7: Precorrin 2 => Sirohydrochlorin. Precorrin 2 + NAD+ <=> Sirohydrochlorin + NADH + H+ (R03947, EC 1.3.1.76). Catalysed by uroporphyrin-III C-methyltransferase / precorrin-2 dehydrogenase / sirohydrochlorin ferrochelatase: cobA.
Step 8: Sirohydrochlorin => Siroheme. Siroheme + 2 H+ <=> Fe2+ + Sirohydrochlorin (R02864, EC 4.99.1.4). Catalysed by uroporphyrin-III C-methyltransferase / precorrin-2 dehydrogenase / sirohydrochlorin ferrochelatase: cobA.

Ubiquinone biosynthesis, O2-independent, prokaryotes, chorismate (+ polyprenyl-PP) => ubiquinol (module M00989, complete in this genome)
Step 1: Chorismate <=> 4-Hydroxybenzoate. Reaction R01302 (G4G71_03830), as in step 1 of module M00117.
Step 2: 4-Hydroxybenzoate + all-trans-Polyprenyl diphosphate => 4-Hydroxy-3-polyprenylbenzoate. Reaction R05000 (ubiA), as in step 2 of module M00117.
Step 3: 4-Hydroxy-3-polyprenylbenzoate => 2-Polyprenylphenol. Reaction R04985 (ubiD, G4G71_28245), as in step 3 of module M00117.
Step 4: 2-Polyprenylphenol => 2-Polyprenyl-6-hydroxyphenol. 2-Polyprenylphenol + Prephenate + Acceptor <=> 2-Polyprenyl-6-hydroxyphenol + Phenylpyruvate + CO2 + Reduced acceptor (R13439, EC 1.97.1.15). Catalysed by 2-(all-trans-polyprenyl)phenol 6-hydroxylase (prephenate) UbiU: G4G71_09015; 2-(all-trans-polyprenyl)phenol 6-hydroxylase (prephenate) UbiV: G4G71_09020.
Step 5: 2-Polyprenyl-6-hydroxyphenol => 2-Polyprenyl-6-methoxyphenol. Reaction R08769 (ubiG), as in step 5 of module M00117.
Step 6: 2-Polyprenyl-6-methoxyphenol => 2-Methoxy-6-all-trans-polyprenyl-1,4-benzoquinol. 2-Polyprenyl-6-methoxyphenol + Prephenate + Acceptor <=> 2-Methoxy-6-all-trans-polyprenyl-1,4-benzoquinol + Phenylpyruvate + CO2 + Reduced acceptor (R13440, EC 1.97.1.15). Catalysed by 2-(all-trans-polyprenyl)phenol 6-hydroxylase (prephenate) UbiU: G4G71_09015; 2-(all-trans-polyprenyl)phenol 6-hydroxylase (prephenate) UbiV: G4G71_09020.
Step 7: 2-Methoxy-6-all-trans-polyprenyl-1,4-benzoquinol => 5-Methoxy-2-methyl-3-(all-trans-polyprenyl)benzene-1,4-diol. Reaction R09737 (ubiE), as in step 7 of module M00117.
Step 8: 5-Methoxy-2-methyl-3-(all-trans-polyprenyl)benzene-1,4-diol => 3-Demethylubiquinol. 5-Methoxy-2-methyl-3-(all-trans-polyprenyl)benzene-1,4-diol + Prephenate + Acceptor <=> 3-Demethylubiquinol + Phenylpyruvate + CO2 + Reduced acceptor (R13441, EC 1.97.1.15). Catalysed by 2-(all-trans-polyprenyl)phenol 6-hydroxylase (prephenate) UbiU: G4G71_09015; 2-(all-trans-polyprenyl)phenol 6-hydroxylase (prephenate) UbiV: G4G71_09020.
Step 9: 3-Demethylubiquinol => Ubiquinol. Reaction R12657 (ubiG), as in step 9 of module M00117.

Pyridoxal phosphate biosynthesis, erythrose-4P => pyridoxal-P (module M00124, complete in this genome)
Step 1: D-Erythrose 4-phosphate <=> 4-Phospho-D-erythronate. D-Erythrose 4-phosphate + NAD+ + H2O <=> 4-Phospho-D-erythronate + NADH + H+ (R01825, EC 1.2.1.72). Catalysed by D-erythrose 4-phosphate dehydrogenase: epd (G4G71_05415).
Step 2: 4-Phospho-D-erythronate <=> 2-Oxo-3-hydroxy-4-phosphobutanoate. 4-Phospho-D-erythronate + NAD+ <=> 2-Oxo-3-hydroxy-4-phosphobutanoate + NADH + H+ (R04210, EC 1.1.1.290). Catalysed by erythronate-4-phosphate dehydrogenase: pdxB (G4G71_18070).
Step 3: 2-Oxo-3-hydroxy-4-phosphobutanoate <=> O-Phospho-4-hydroxy-L-threonine. O-Phospho-4-hydroxy-L-threonine + 2-Oxoglutarate <=> 2-Oxo-3-hydroxy-4-phosphobutanoate + L-Glutamate (R05085, EC 2.6.1.52). Catalysed by phosphoserine aminotransferase: serC (G4G71_21690).
Step 4: O-Phospho-4-hydroxy-L-threonine => 2-Amino-3-oxo-4-phosphonooxybutyrate. O-Phospho-4-hydroxy-L-threonine + NAD+ <=> 2-Amino-3-oxo-4-phosphonooxybutyrate + NADH + H+ (R05681, EC 1.1.1.262). Catalysed by 4-hydroxythreonine-4-phosphate dehydrogenase: pdxA (G4G71_29765).
Step 5: 2-Amino-3-oxo-4-phosphonooxybutyrate => 3-Amino-2-oxopropyl phosphate. 2-Amino-3-oxo-4-phosphonooxybutyrate <=> 3-Amino-2-oxopropyl phosphate + CO2 (R07406, EC 1.1.1.262). Catalysed by 4-hydroxythreonine-4-phosphate dehydrogenase: pdxA.
Step 6: 3-Amino-2-oxopropyl phosphate => Pyridoxine phosphate. 3-Amino-2-oxopropyl phosphate + 1-Deoxy-D-xylulose 5-phosphate <=> Pyridoxine phosphate + Orthophosphate + 2 H2O (R05838, EC 2.6.99.2). Catalysed by pyridoxine 5-phosphate synthase: pdxJ (G4G71_26010).
Step 7: Pyridoxine phosphate => Pyridoxal phosphate. Pyridoxine phosphate + Oxygen <=> Hydrogen peroxide + Pyridoxal phosphate (R00278, EC 1.4.3.5). Catalysed by pyridoxamine 5'-phosphate oxidase: pdxH (G4G71_25390).

Pyrimidine ribonucleotide biosynthesis, UMP => UDP/UTP,CDP/CTP (module M00052, complete in this genome)
Step 1: UMP <=> UDP. ATP + UMP <=> ADP + UDP (R00158, EC 2.7.4.22). Catalysed by uridylate kinase: pyrH (G4G71_24685).
Step 2: UDP <=> UTP. ATP + UDP <=> ADP + UTP (R00156, EC 2.7.4.6). Catalysed by nucleoside-diphosphate kinase: ndk (G4G71_09410).
Step 3: UTP => CTP. ATP + UTP + Ammonia <=> ADP + Orthophosphate + CTP (R00571, EC 6.3.4.2). Catalysed by CTP synthase: G4G71_24605. Alternatively: ATP + UTP + L-Glutamine + H2O <=> ADP + Orthophosphate + CTP + L-Glutamate (R00573, EC 6.3.4.2). Catalysed by CTP synthase: G4G71_24605.
Step 4: CTP <=> CDP. ATP + CDP <=> ADP + CTP (R00570, EC 2.7.4.6). Catalysed by nucleoside-diphosphate kinase: ndk.

NAD biosynthesis, aspartate => quinolinate => NAD (module M00115, complete in this genome)
Step 1: L-Aspartate => Iminoaspartate. L-Aspartate + Oxygen <=> Iminoaspartate + Hydrogen peroxide (R00481, EC 1.4.3.16). Catalysed by L-aspartate oxidase: nadB (G4G71_26070).
Step 2: Iminoaspartate => Quinolinate. Quinolinate + 2 H2O + Orthophosphate <=> Iminoaspartate + Glycerone phosphate (R04292, EC 2.5.1.72). Catalysed by quinolinate synthase: nadA (G4G71_10335).
Step 3: Quinolinate => Nicotinate D-ribonucleotide. Nicotinate D-ribonucleotide + Diphosphate + CO2 <=> Quinolinate + 5-Phospho-alpha-D-ribose 1-diphosphate (R03348, EC 2.4.2.19). Catalysed by nicotinate-nucleotide pyrophosphorylase (carboxylating): G4G71_27545.
Step 4: Nicotinate D-ribonucleotide => Deamino-NAD+. ATP + Nicotinate D-ribonucleotide <=> Diphosphate + Deamino-NAD+ (R03005, EC 2.7.7.18). Catalysed by nicotinate-nucleotide adenylyltransferase: nadD (G4G71_28880).
Step 5: Deamino-NAD+ => NAD+. ATP + Deamino-NAD+ + Ammonia <=> AMP + Diphosphate + NAD+ (R00189, EC 6.3.1.5). Catalysed by NAD+ synthase: nadE (G4G71_06110).

Pantothenate biosynthesis, valine/L-aspartate => pantothenate (module M00119, complete in this genome)
Step 1: L-Valine <=> 3-Methyl-2-oxobutanoic acid. L-Valine + 2-Oxoglutarate <=> 3-Methyl-2-oxobutanoic acid + L-Glutamate (R01214, EC 2.6.1.42). Catalysed by branched-chain amino acid aminotransferase: G4G71_28715.
Step 2: 3-Methyl-2-oxobutanoic acid => 2-Dehydropantoate. 5,10-Methylenetetrahydrofolate + 3-Methyl-2-oxobutanoic acid + H2O <=> Tetrahydrofolate + 2-Dehydropantoate (R01226, EC 2.1.2.11). Catalysed by 3-methyl-2-oxobutanoate hydroxymethyltransferase: panB (G4G71_07460), panB (G4G71_13905).
Step 3: 2-Dehydropantoate => (R)-Pantoate. (R)-Pantoate + NADP+ <=> 2-Dehydropantoate + NADPH + H+ (R02472, EC 1.1.1.169). Catalysed by 2-dehydropantoate 2-reductase: G4G71_22690, G4G71_26775.
Step 4: New starting compound: L-Aspartate => beta-Alanine. L-Aspartate <=> beta-Alanine + CO2 (R00489, EC 4.1.1.11). Catalysed by aspartate 1-decarboxylase: G4G71_07450.
Step 5: (R)-Pantoate + beta-Alanine => Pantothenate. ATP + (R)-Pantoate + beta-Alanine <=> AMP + Diphosphate + Pantothenate (R02473, EC 6.3.2.1). Catalysed by pantoate--beta-alanine ligase: G4G71_07455.

Coenzyme A biosynthesis, pantothenate => CoA (module M00120, complete in this genome)
Step 1: Pantothenate => D-4'-Phosphopantothenate. ATP + Pantothenate <=> ADP + D-4'-Phosphopantothenate (R03018, EC 2.7.1.33). Catalysed by type III pantothenate kinase: G4G71_29445.
Step 2: D-4'-Phosphopantothenate => (R)-4'-Phosphopantothenoyl-L-cysteine. CTP + D-4'-Phosphopantothenate + L-Cysteine <=> CMP + Diphosphate + (R)-4'-Phosphopantothenoyl-L-cysteine (R04231, EC 6.3.2.5). Catalysed by phosphopantothenoylcysteine decarboxylase / phosphopantothenate---cysteine ligase: coaBC (G4G71_03965).
Step 3: (R)-4'-Phosphopantothenoyl-L-cysteine => Pantetheine 4'-phosphate. (R)-4'-Phosphopantothenoyl-L-cysteine <=> Pantetheine 4'-phosphate + CO2 (R03269, EC 4.1.1.36). Catalysed by phosphopantothenoylcysteine decarboxylase / phosphopantothenate---cysteine ligase: coaBC.
Step 4: Pantetheine 4'-phosphate => Dephospho-CoA. ATP + Pantetheine 4'-phosphate <=> Diphosphate + Dephospho-CoA (R03035, EC 2.7.7.3). Catalysed by pantetheine-phosphate adenylyltransferase: coaD (G4G71_00815).
Step 5: Dephospho-CoA => CoA. ATP + Dephospho-CoA <=> ADP + CoA (R00130, EC 2.7.1.24). Catalysed by dephospho-CoA kinase: G4G71_27585.

Biotin biosynthesis, pimeloyl-ACP/CoA => biotin (module M00123, complete in this genome)
Step 1: Pimeloyl-[acyl-carrier protein] => 8-Amino-7-oxononanoate. Pimeloyl-[acyl-carrier protein] + L-Alanine <=> 8-Amino-7-oxononanoate + Acyl-carrier protein + CO2 (R10124, EC 2.3.1.47). Catalysed by 8-amino-7-oxononanoate synthase: bioF (G4G71_00140).
Step 2: New starting compound: Pimeloyl-CoA => 8-Amino-7-oxononanoate. Pimeloyl-CoA + L-Alanine <=> 8-Amino-7-oxononanoate + CoA + CO2 (R03210, EC 2.3.1.47). Catalysed by 8-amino-7-oxononanoate synthase: bioF.
Step 3: 8-Amino-7-oxononanoate => 7,8-Diaminononanoate. S-Adenosyl-L-methionine + 8-Amino-7-oxononanoate <=> S-Adenosyl-4-methylthio-2-oxobutanoate + 7,8-Diaminononanoate (R03231, EC 2.6.1.62). Catalysed by adenosylmethionine---8-amino-7-oxononanoate aminotransferase: G4G71_00515.
Step 4: 7,8-Diaminononanoate => Dethiobiotin. ATP + 7,8-Diaminononanoate + CO2 <=> ADP + Orthophosphate + Dethiobiotin (R03182, EC 6.3.3.3). Catalysed by dethiobiotin synthetase: bioD (G4G71_00125).
Step 5: Dethiobiotin => Biotin. Dethiobiotin + Sulfur donor + 2 S-Adenosyl-L-methionine + 2 e- + 2 H+ <=> Biotin + 2 L-Methionine + 2 5'-Deoxyadenosine (R01078, EC 2.8.1.6). Catalysed by biotin synthase: bioB (G4G71_00145).
